Riboflavin metabolism in Lactobacillus gasseri
Subsystem of 1596.253 (emmamglass/ProbioticsAndWomensHealth), a genome-scale metabolic model of Lactobacillus gasseri. It holds 5 reactions and 14 genes.
The model file names no subsystems; reactions are grouped by the subsystem or pathway that their identifiers have in BiGG, VMH, KEGG or MetaCyc, so a group may be only a fragment of its pathway.
The model names genes by KEGG entries, such as lali:LA20249_00960. These are probably homologs, not this organism's own genes.

1. 5-amino-6-(5-phosphoribitylamino)uracil phosphatase (rxn31834_c), EC 3.1.3.-, 3.1.3.104
   5-Amino-6--5-phosphoribitylaminouracil + H2O -> 4--1-D-Ribitylamino-5-aminouracil + Phosphate  (cytosol)
   Genes: lali:LA20249_00960 or baci:B1NLA3E_08120 or bgy:BGLY_0509 or bmq:BMQ_1974 or bco:Bcell_4192 or aqt:FN924_03420 or bgy:BGLY_4233 or lpw:LpgJCM5343_16560 or vig:BKP57_17365 or bths:CNY62_08055 or erm:EYR00_04730

2. 5-amino-6-(D-ribitylamino)uracil butanedionetransferase (rxn32021_c), EC 2.5.1.78
   3-4-dihydroxy-2-butanone4-phosphate + 4--1-D-Ribitylamino-5-aminouracil -> 6-7-Dimethyl-8--1-D-ribityllumazine + 2 H2O + Phosphate + H+  (cytosol)
   Genes: lpw:LpgJCM5343_09810

3. Fmn Hydrolase (rxn38689_c), EC 3.1.3.-, 3.1.3.102, 3.1.3.2
   FMN + H2O -> Riboflavin + Phosphate + H+  (cytosol)
   Genes: lali:LA20249_00960 or lpw:LpgJCM5343_16560 or bths:CNY62_08055 or erm:EYR00_04730

4. ATP:riboflavin 5'-phosphotransferase (rxn32424_c), EC 2.7.1.26
   ATP + Riboflavin <-> ADP + FMN  (cytosol)
   Genes: sbr:SY1_23010 or lga:LGAS_0817

5. ATP:FMN adenylyltransferase (rxn33129_c), EC 2.7.7.2
   ATP + FMN -> FAD + PPi  (cytosol)
   Genes: sbr:SY1_23010 or lga:LGAS_0817

Genes: lali:LA20249_00960, baci:B1NLA3E_08120, bgy:BGLY_0509, bmq:BMQ_1974, bco:Bcell_4192, aqt:FN924_03420, bgy:BGLY_4233, lpw:LpgJCM5343_16560, vig:BKP57_17365, bths:CNY62_08055, erm:EYR00_04730, sbr:SY1_23010, lga:LGAS_0817, lpw:LpgJCM5343_09810